KBase model GCF_000024205.1: Porphyrin and chlorophyll metabolism
Organism: Desulfofarcimen acetoxidans DSM 771
34 reactions and 25 genes.
The model file names no subsystems; reactions are grouped by the subsystem or pathway that their identifiers have in BiGG, VMH, KEGG or MetaCyc, so a group may be only a fragment of its pathway.

1. S-Adenosyl-L-methionine:precorrin-4 C20-methyltransferase (rxn02775_c0), EC 2.1.1.130
   S-Adenosyl-L-methionine + Precorrin 2 <-> S-Adenosyl-homocysteine + H+ + Precorrin 3A  (cytosol)
   Genes: DTOX_RS02720 and DTOX_RS06270
   KEGG R03948

2. cobalt-precorrin-4 methyltransferase (rxn04048_c0), EC 2.1.1.133
   S-Adenosyl-L-methionine + Cobalt-precorrin 4 <-> S-Adenosyl-homocysteine + H+ + Cobalt-precorrin 5  (cytosol)
   Genes: DTOX_RS06275 and DTOX_RS02355
   KEGG R05810

3. S-adenosyl-L-methionine:precorrin-4 C11 methyltransferase (rxn03514_c0), EC 2.1.1.133
   S-Adenosyl-L-methionine + Precorrin 4 <-> S-Adenosyl-homocysteine + H+ + Precorrin 5  (cytosol)
   Genes: DTOX_RS06275 and DTOX_RS02355
   KEGG R05181

4. S-Adenosyl-L-methionine:precorrin-3B C17-methyltransferase (rxn03513_c0), EC 2.1.1.131
   S-Adenosyl-L-methionine + Precorrin 3B <-> S-Adenosyl-homocysteine + 2 H+ + Precorrin 4  (cytosol)
   Genes: DTOX_RS06285
   KEGG R05180

5. precorrin-3B C17-methyltransferase (rxn04047_c0), EC 2.1.1.131
   S-Adenosyl-L-methionine + Cobalt-precorrin 3 <-> S-Adenosyl-homocysteine + Cobalt-precorrin 4  (cytosol)
   Genes: DTOX_RS06285
   KEGG R05809

6. ATP:cob(I)yrinic acid-a,c-diamide Cobeta-adenosyltransferase (rxn03535_c0), EC 2.5.1.17
   ATP + H+ + Cob(I)yrinate diamide <-> Triphosphate + Adenosyl cobyrinate diamide  (cytosol)
   Genes: DTOX_RS00550 and DTOX_RS09615 and DTOX_RS09360
   KEGG R05220

7. ATP:cobinamide Cobeta-adenosyltransferase (rxn05029_c0), EC 2.5.1.17
   ATP + H+ + Cobinamide <-> Triphosphate + Adenosyl cobinamide  (cytosol)
   Genes: DTOX_RS00550 and DTOX_RS09615 and DTOX_RS09360
   KEGG R07268

8. Adenosyl cobinamide kinase (rxn03536_c0), EC 2.7.1.156
   ATP + Adenosyl cobinamide <-> ADP + H+ + Adenosyl cobinamide phosphate  (cytosol)
   Genes: DTOX_RS15015
   KEGG R05221

9. adenosylcobyric acid:(R)-1-aminopropan-2-yl phosphate ligase (rxn04384_c0), EC 6.3.1.10
   ATP + (R)-1-Aminopropan-2-yl phosphate + Adenosylcobyric acid <-> ADP + Phosphate + H+ + Adenosyl cobinamide phosphate  (cytosol)
   Genes: DTOX_RS15005
   KEGG R06529

10. Adenosyl cobinamide phosphate guanyltransferase (rxn03537_c0), EC 2.7.7.62
   GTP + Adenosyl cobinamide phosphate <-> PPi + H+ + Adenosylcobinamide-GDP  (cytosol)
   Genes: DTOX_RS15015
   KEGG R05222

11. Adenosylcobalamin 5'-phosphate synthase (rxn03538_c0), EC 2.7.8.26
   alpha-Ribazole + Adenosylcobinamide-GDP <-> H+ + GMP + Calomide  (cytosol)
   Genes: DTOX_RS14995
   KEGG R05223

12. rxn04413 (rxn04413_c0), EC 2.7.1.156
   GTP + Adenosyl cobinamide <-> GDP + H+ + Adenosyl cobinamide phosphate  (cytosol)
   Genes: DTOX_RS15015
   KEGG R06558

13. adenosylcobinamide amidohydrolase (rxn03541_c0), EC 3.5.1.90
   1-Aminopropan-2-ol + Adenosylcobyric acid <-> H2O + Adenosyl cobinamide  (cytosol)
   Genes: DTOX_RS09610
   KEGG R05226

14. adenosylcobyric acid:(R)-1-aminopropan-2-ol ligase (ADP-forming) (rxn05054_c0), EC 6.3.1.10
   ATP + 1-Aminopropan-2-ol + Adenosylcobyric acid <-> ADP + Phosphate + H+ + Adenosyl cobinamide  (cytosol)
   Genes: DTOX_RS15005
   KEGG R07302

15. adenosylcobyric acid synthase (glutamine-hydrolysing) (rxn03540_c0), EC 6.3.5.10
   4 H2O + 4 ATP + 4 L-Glutamine + Adenosyl cobyrinate diamide <-> 4 ADP + 4 Phosphate + 4 L-Glutamate + 4 H+ + Adenosylcobyric acid  (cytosol)
   Genes: DTOX_RS15010
   KEGG R05225

16. L-Glutamate:tRNA(Glu) ligase (AMP-forming) (rxn06937_c0), EC 6.1.1.17, 6.1.1.24
   ATP + L-Glutamate + tRNA-Glu -> PPi + AMP + H+ + L-Glutamyl-tRNA-Glu  (cytosol)
   Genes: DTOX_RS01335
   KEGG R05578

17. L-glutamate-semialdehyde: NADP+ oxidoreductase(L-glutamyl-tRNA(Glu)-forming) (rxn06591_c0), EC 1.2.1.70
   NADPH + H+ + L-Glutamyl-tRNA-Glu -> NADP + L-Glutamate1-semialdehyde + tRNA-Glu  (cytosol)
   KEGG R04109

18. (S)-4-Amino-5-oxopentanoate 4,5-aminomutase (rxn01629_c0), EC 5.4.3.8
   5-Aminolevulinate <-> L-Glutamate1-semialdehyde  (cytosol)
   Genes: DTOX_RS06060
   KEGG R02272

19. cobyrinate:L-glutamine amido-ligase (ADP-forming) (rxn06979_c0), EC 6.3.5.11
   2 H2O + 2 ATP + 2 L-Glutamine + Cobyrinate <-> 2 ADP + 2 Phosphate + 2 L-Glutamate + 2 H+ + Cob(II)yrinate diamide  (cytosol)
   Genes: DTOX_RS21520
   KEGG R05815

20. 5-aminolevulinate hydro-lyase (adding 5-aminolevulinate and cyclizing; porphobilinogen-forming) (rxn00029_c0), EC 4.2.1.24
   2 5-Aminolevulinate -> 2 H2O + H+ + Porphobilinogen  (cytosol)
   Genes: DTOX_RS06040
   KEGG R00036

21. porphobilinogen:(4-[2-carboxyethyl]-3-[carboxymethyl]pyrrol-2-yl)methyltransferase (hydrolysing) (rxn00060_c0), EC 2.5.1.61, 4.3.1.8
   H2O + 4 Porphobilinogen -> 4 NH3 + Hydroxymethylbilane  (cytosol)
   Genes: DTOX_RS06025
   KEGG R00084

22. Hydroxymethylbilane hydro-lyase(cyclizing) (rxn02264_c0), EC 4.2.1.75
   Hydroxymethylbilane <-> H2O + UroporphyrinogenIII  (cytosol)
   Genes: DTOX_RS06030
   KEGG R03165

23. Uroporphyrinogen-III carboxy-lyase (rxn02288_c0), EC 4.1.1.37
   4 H+ + UroporphyrinogenIII -> 4 CO2 + CoproporphyrinogenIII  (cytosol)
   KEGG R03197

24. Coproporphyrinogen:oxygen oxidoreductase(decarboxylating) (rxn02303_c0), EC 1.3.3.3
   O2 + 2 H+ + CoproporphyrinogenIII <-> 2 H2O + 2 CO2 + ProtoporphyrinogenIX  (cytosol)
   Genes: DTOX_RS15645
   KEGG R03220

25. Protoporphyrinogen-IX:oxygen oxidoreductase (rxn02304_c0), EC 1.3.3.4
   3 O2 + 2 ProtoporphyrinogenIX -> 6 H2O + 2 Protoporphyrin  (cytosol)
   KEGG R03222

26. protoheme ferro-lyase (protoporphyrin-forming) (rxn00224_c0), EC 4.99.1.1
   Protoporphyrin + Fe2+ -> Heme + 2 H+  (cytosol)
   KEGG R00310

27. L-threonine-O-3-phosphate carboxy-lyase (rxn04385_c0), EC 4.1.1.81
   H+ + L-Threonine phosphate -> CO2 + (R)-1-Aminopropan-2-yl phosphate  (cytosol)
   Genes: DTOX_RS14990
   KEGG R06530

28. precorrin-8X methylmutase (rxn04052_c0), EC 5.4.1.2, 5.4.99.60
   2 H+ + Cobalt-precorrin 8 <-> Cobyrinate  (cytosol)
   Genes: DTOX_RS06295
   KEGG R05814

29. Nicotinate-nucleotide:dimethylbenzimidazole phospho-D-ribosyltransferase (rxn02897_c0), EC 2.4.2.21
   Nicotinate ribonucleotide + Dimethylbenzimidazole <-> H+ + Niacin + alpha-Ribazole 5'-phosphate  (cytosol)
   Genes: DTOX_RS17405
   KEGG R04148

30. alpha-ribazole 5-phosphate phosphatase (rxn03150_c0), EC 3.1.3.73
   H2O + alpha-Ribazole 5'-phosphate -> Phosphate + alpha-Ribazole  (cytosol)
   Genes: DTOX_RS16600
   KEGG R04594

31. S-Adenosyl-L-methionine:uroporphyrin-III C-methyltransferase (rxn02056_c0), EC 4.99.1.4
   2 H+ + Siroheme <-> Sirohydrochlorin + Fe2+  (cytosol)
   Genes: DTOX_RS02740
   KEGG R02864

32. sirohydrochlorin cobalt-lyase (rxn04045_c0), EC 4.99.1.3
   Co2+ + Sirohydrochlorin <-> 2 H+ + Cobalt-precorrin 2  (cytosol)
   Genes: DTOX_RS02740
   KEGG R05807

33. Precorrin 8X 11,12-methylmutase (rxn03512_c0), EC 5.4.1.2, 5.4.99.61
   3 H+ + Precorrin 8 <-> Hydrogenobyrinate  (cytosol)
   Genes: DTOX_RS06295
   KEGG R05177

34. S-Adenosyl-L-methionine:uroporphyrin-III C-methyltransferase (rxn02774_c0), EC 1.3.1.76
   NAD + Precorrin 2 -> NADH + 2 H+ + Sirohydrochlorin  (cytosol)
   KEGG R03947